D-glucosaminate degradation in an organism or community that the file does not name
Subsystem of filtered-Reactions.tbl (DriesClose/Validation-PaRMMoSaHN), a genome-scale metabolic model of an organism or community that the file does not name. It holds 3 reactions and 1 gene.

1. 2-dehydro-3-deoxy-D-galactonate-6-phosphate D-glyceraldehyde-3-phosphate-lyase (pyruvate-forming), EC 4.1.2.55, 4.1.2.14
   2-Dehydro-3-deoxy-D-galactonate 6-phosphate <=> Pyruvate + Glyceraldehyde3-phosphate  (cytosol)

2. 2-dehydro-3-deoxy-D-gluconate-6-phosphate D-glyceraldehyde-3-phosphate-lyase, EC 4.1.2.55, 4.1.2.14
   2-Keto-3-deoxy-6-phosphogluconate <=> Pyruvate + Glyceraldehyde3-phosphate  (cytosol)

3. D-4-Hydroxy-2-oxoglutarate glyoxylate-lyase, EC 4.1.2.55, 4.1.2.14
   (2R)-2-hydroxy-4-oxopentanedioate <=> Pyruvate + Glyoxalate  (cytosol)
   Genes: KDHFCO_03370